One subsystem of output (mishakula-group/BioEMMA_article), a genome-scale metabolic model of an organism or community that the file does not name: 14 reactions and 10 genes.

1. CTP: 2-C-Methyl-D-erythritol 4-phosphate cytidylyltransferase, EC 2.7.7.60
   CTP + 2-C-methyl-D-erythritol4-phosphate <=> PPi + 4--cytidine5-diphospho-2-C-methyl-D-erythritol  (cytosol)
   Genes: BJKHBEAE_00799

2. ATP:4-(Cytidine 5'-diphospho)-2-C-methyl-D-erythritol 2-phosphotransferase, EC 2.7.1.148
   ATP + 4--cytidine5-diphospho-2-C-methyl-D-erythritol => H+ + ADP + 2-phospho-4--cytidine5-diphospho-2-C-methyl-D-erythritol  (cytosol)
   Genes: BJKHBEAE_01480

3. 2-Phospho-4-(cytidine 5'-diphospho)-2-C-methyl-D-erythritol CMP-lyase (cyclizing), EC 4.6.1.12
   2-phospho-4--cytidine5-diphospho-2-C-methyl-D-erythritol => CMP + 2-C-methyl-D-erythritol2-4-cyclodiphosphate  (cytosol)
   Genes: BJKHBEAE_00798

4. 2C-methyl-D-erythritol 2,4 cyclodiphosphate dehydratase, EC 1.17.7.3
   H+ + NADH + 2-C-methyl-D-erythritol2-4-cyclodiphosphate => H2O + NAD + 1-Hydroxy-2-methyl-2-butenyl 4-diphosphate  (cytosol)
   Genes: BJKHBEAE_01189

5. isopentenyl-diphosphate:NAD(P)+ oxidoreductase, EC 1.17.7.4
   H+ + NADPH + 1-Hydroxy-2-methyl-2-butenyl 4-diphosphate => H2O + NADP + Isopentenyldiphosphate  (cytosol)
   Genes: BJKHBEAE_01523

6. Isopentenyl-diphosphate delta3-delta2-isomerase, EC 5.3.3.2
   Isopentenyldiphosphate <=> DMAPP  (cytosol)
   Genes: BJKHBEAE_02351

7. 1-hydroxy-2-methyl-2-(E)-butenyl 4-diphosphate reductase (dmpp), EC 1.17.7.4
   H2O + NAD + DMAPP => H+ + NADH + 1-Hydroxy-2-methyl-2-butenyl 4-diphosphate  (cytosol)
   Genes: BJKHBEAE_01523

8. dimethyallyl diphosphate:NADP+ oxidoreductase, EC 1.17.7.4
   H+ + NADPH + 1-Hydroxy-2-methyl-2-butenyl 4-diphosphate => H2O + NADP + DMAPP  (cytosol)
   Genes: BJKHBEAE_01523

9. isopentenyl-diphosphate:NAD+ oxidoreductase, EC 1.17.7.4
   H+ + NADH + 1-Hydroxy-2-methyl-2-butenyl 4-diphosphate => H2O + NAD + Isopentenyldiphosphate  (cytosol)
   Genes: BJKHBEAE_01523

10. (E)-4-hydroxy-3-methylbut-2-enyl-diphosphate synthase, EC 1.17.7.3
   2 H+ + 2-C-methyl-D-erythritol2-4-cyclodiphosphate + 2 Reducedferredoxin => H2O + 1-Hydroxy-2-methyl-2-butenyl 4-diphosphate + 2 Oxidizedferredoxin  (cytosol)
   Genes: BJKHBEAE_01189

11. 1-Deoxy-D-xylulose-5-phosphate pyruvate-lyase (carboxylating), EC 2.2.1.7
   H+ + Pyruvate + Glyceraldehyde3-phosphate => CO2 + 1-deoxy-D-xylulose5-phosphate  (cytosol)
   Genes: BJKHBEAE_02486

12. 1-Deoxy-D-xylulose-5-phosphate isomeroreductase, EC 1.1.1.267
   NADP + 2-C-methyl-D-erythritol4-phosphate <=> H+ + NADPH + 1-deoxy-D-xylulose5-phosphate  (cytosol)
   Genes: BJKHBEAE_01663

13. dTDP-4-amino-4,6-dideoxy-D-glucose acetyltransferase, EC 2.3.1.39
   Acetyl-CoA + dTDP-4-amino-4,6-dideoxy-D-galactose => H+ + CoA + dTDP-4-acetamido-4,6-dideoxy-D-galactose  (cytosol)
   Genes: BJKHBEAE_00798 or BJKHBEAE_01365 or BJKHBEAE_03065

14. Isopentenyl phosphate isomerase, EC 5.3.3.2
   Isopentenyl phosphate <=> DMAP  (cytosol)
   Genes: BJKHBEAE_02351

Subsystem: methylerythritol phosphate pathway I